SRR9220579.asm1 (Gibbons-Lab/2021_microbiome_course_data): Inorganic Ion Transport and Metabolism
Organism: an organism or community that the file does not name
110 reactions and 117 genes.
The model file names no subsystems; reactions are grouped by the subsystem or pathway that their identifiers have in BiGG, VMH, KEGG or MetaCyc, so a group may be only a fragment of its pathway.

reaction | equation | compartment | EC | gene rule | PMID
Arsenate reductase | Arsenate + 2 Reduced glutathione + 2 H+ -> Arsenite + Oxidized glutathione + H2O | cytosol | 1.20.4.1 | k141_394_15 or (k141_1622_4 and k141_234_40) | -
Calcium (Ca+2) transport out via proton antiport (periplasm) | Calcium [cytosol] + H+ [periplasm] -> Calcium [periplasm] + H+ [cytosol] | several | - | k141_228_20 | -
Calcium / sodium antiporter (1:1) | Calcium [cytosol] + Sodium [periplasm] <-> Calcium [periplasm] + Sodium [cytosol] | several | - | k141_882_44 | -
Coprogen(Fe(III)) reductase | 2 Coprogen + Flavin adenine dinucleotide reduced -> 2 Coprogen unloaded (no Fe(III)) + Flavin adenine dinucleotide oxidized + 2 Fe2+ + 2 H+ | cytosol | - | - | -
Coprogen unloaded secretion | Coprogen unloaded (no Fe(III)) [cytosol] + H+ [periplasm] -> Coprogen unloaded (no Fe(III)) [periplasm] + H+ [cytosol] | several | - | - | -
Coprogen unloaded secretion (extracellular) | Coprogen unloaded (no Fe(III)) [periplasm] + H+ [periplasm] -> Coprogen unloaded (no Fe(III)) [extracellular space] + H+ [cytosol] | several | - | - | -
Iron (Fe+2) transport out via proton antiport (periplasm) | Fe2+ [cytosol] + H+ [periplasm] -> Fe2+ [periplasm] + H+ [cytosol] | several | - | k141_100_16 | -
Iron (II) transport via ABC system (periplasm) | ATP [cytosol] + Fe2+ [periplasm] + H2O [cytosol] -> ADP [cytosol] + Fe2+ [cytosol] + H+ [cytosol] + Phosphate [cytosol] | several | - | k141_138_7 or (k141_1241_4 and k141_1241_5 and k141_1241_6 and k141_1241_7) | -
Iron (II) transport in via proton symport (periplasm) | Fe2+ [periplasm] + H+ [periplasm] -> Fe2+ [cytosol] + H+ [cytosol] | several | - | k141_1135_16 | -
Iron (+2) transport in via permease (no H+) | Fe2+ [periplasm] -> Fe2+ [cytosol] | several | - | k141_297_34 | -
Ferroxidase | 4 Fe2+ + 4 H+ + O2 -> 4 Iron (Fe3+) + 2 H2O | periplasm | 1.16.3.1 | k141_678_3 or k141_917_15 | -
Iron (III) transport via ABC system (periplasm to cytoplasm) | ATP [cytosol] + Iron (Fe3+) [periplasm] + H2O [cytosol] -> ADP [cytosol] + Iron (Fe3+) [cytosol] + H+ [cytosol] + Phosphate [cytosol] | several | 3.6.3.30 | k141_697_72 or (k141_1556_31 and k141_697_72) or (k141_1715_43 and k141_645_18) or (k141_563_20 and k141_645_18) | -
Cuprous Oxidase (Cu+1) | 4 Cu+ + 4 H+ + O2 -> 4 Copper + 2 H2O | periplasm | 1.16.3 | k141_917_15 | -
Copper transport in via permease (no H+) | Copper [periplasm] -> Copper [cytosol] | several | - | k141_297_34 | -
Copper (Cu+2) ABC transporter (periplasm) | ATP [cytosol] + Copper [cytosol] + H2O [cytosol] -> ADP [cytosol] + Copper [periplasm] + H+ [cytosol] + Phosphate [cytosol] | several | 3.6.3.4 | k141_1622_54 or k141_1674_33 | -
Cyanide sulfurtransferase (periplasmic) | Hydrogen cyanide + Thiosulfate -> H+ + Sulfite + Thiocyanate | periplasm | 2.8.1.1 | k141_697_71 or k141_97_50 | -
23dhbsz3  Fe III import | 2-3-dihydroxybenzoylserine trimer-Fe-III [extracellular space] + H+ [periplasm] -> 2-3-dihydroxybenzoylserine trimer-Fe-III [periplasm] + H+ [cytosol] | several | - | (k141_1111_7 and k141_1510_22 and k141_953_18 and k141_953_19) or (k141_1111_7 and k141_328_18 and k141_953_18 and k141_953_19) | -
23dhbsz3 Fe III transport via ABC system periplasm | ATP [cytosol] + 2-3-dihydroxybenzoylserine trimer-Fe-III [periplasm] + H2O [cytosol] -> ADP [cytosol] + 2-3-dihydroxybenzoylserine trimer-Fe-III [cytosol] + H+ [cytosol] + Phosphate [cytosol] | several | - | k141_328_11 and k141_328_12 and k141_328_13 and k141_328_9 | -
Fe(III)-(2,3-dihydroxybenzoylserine)3 reductase via NADPH | 2 2-3-dihydroxybenzoylserine trimer-Fe-III + Nicotinamide adenine dinucleotide phosphate - reduced -> 2 2-3-dihydroxybenzoylserine trimer + 2 Fe2+ + 3 H+ + Nicotinamide adenine dinucleotide phosphate | cytosol | - | k141_297_9 | -
23DHBS polymer hydrolase | 2-3-dihydroxybenzoylserine trimer + H2O -> 2-3-dihydroxybenzoylserine dimer + 2,3-dihydroxybenzoylserine + H+ | cytosol | - | k141_328_17 | -
23DHBS polymer hydrolase | 2-3-dihydroxybenzoylserine dimer + H2O -> 2 2,3-dihydroxybenzoylserine + H+ | cytosol | - | k141_328_17 | -
Fe3dhbzs3 Fe III reduction and offloading | Flavin adenine dinucleotide reduced + 2 2-3-dihydroxybenzoylserine trimer-Fe-III -> 2 2-3-dihydroxybenzoylserine trimer + Flavin adenine dinucleotide oxidized + 2 Fe2+ + 4 H+ | cytosol | - | k141_328_17 | -
Fe3dhbzs3 Fe III reduction and offloading | 2 2-3-dihydroxybenzoylserine trimer-Fe-III + Reduced FMN -> 2 2-3-dihydroxybenzoylserine trimer + 2 Fe2+ + FMN C17H19N4O9P + 4 H+ | cytosol | - | k141_328_17 | -
Fe3dhbzs3 Fe III reduction and offloading | 2 2-3-dihydroxybenzoylserine trimer-Fe-III + Reduced riboflavin -> 2 2-3-dihydroxybenzoylserine trimer + 2 Fe2+ + 4 H+ + Riboflavin C17H20N4O6 | cytosol | - | k141_328_17 | -
FMNH2-dependent monooxygenase | Reduced FMN + Isethionic acid + O2 -> FMN C17H19N4O9P + Glycolaldehyde + H2O + H+ + Sulfite | cytosol | 1.14.14.5 | k141_143_27 | -
FMNH2-dependent monooxygenase (methanesulfonate) | Reduced FMN + Methanesulfonate + O2 -> Formaldehyde + FMN C17H19N4O9P + H2O + H+ + Sulfite | cytosol | 1.14.14.34, 1.14.14.5 | k141_143_27 | -
FMNH2-dependent monooxygenase (ethanesulfonate) | Ethanesulfonate + Reduced FMN + O2 -> Acetaldehyde + FMN C17H19N4O9P + H2O + H+ + Sulfite | cytosol | - | k141_143_27 | -
FMNH2-dependent monooxygenase (butanesulfonate) | Butanesulfonate + Reduced FMN + O2 -> Butanal + FMN C17H19N4O9P + H2O + H+ + Sulfite | cytosol | 1.14.14.5 | k141_143_27 | -
FMNH2-dependent monooxygenase (sulfoacetate) | Reduced FMN + O2 + Sulfoacetate -> FMN C17H19N4O9P + Glyoxylate + H2O + H+ + Sulfite | cytosol | - | k141_143_27 | -
Ferric-dicitrate reductase via nadph | 2 Fe(III)dicitrate + Nicotinamide adenine dinucleotide phosphate - reduced -> 4 Citrate + 2 Fe2+ + H+ + Nicotinamide adenine dinucleotide phosphate | cytosol | - | k141_297_9 | -
Iron transport from ferric-dicitrate via ABC system (periplasm) | ATP [cytosol] + Fe(III)dicitrate [periplasm] + H2O [cytosol] -> ADP [cytosol] + 2 Citrate [cytosol] + Iron (Fe3+) [cytosol] + H+ [cytosol] + Phosphate [cytosol] | several | - | k141_1713_18 or (k141_248_3 and k141_248_4) or (k141_1713_18 and k141_1713_19 and k141_1713_20) or (k141_475_4 and k141_475_5 and k141_475_6 and k141_475_7) | -
Ferric 2,3-dihydroxybenzoylserine transport via ABC system (periplasm) | ATP [cytosol] + Ferric 2,3-dihydroxybenzoylserine [periplasm] + H2O [cytosol] -> ADP [cytosol] + Ferric 2,3-dihydroxybenzoylserine [cytosol] + H+ [cytosol] + Phosphate [cytosol] | several | - | k141_328_11 and k141_328_12 and k141_328_13 and k141_328_9 | -
Release of Fe(III) from ferric 2,3-dihydroxybenzoylserine | Ferric 2,3-dihydroxybenzoylserine -> 2,3-dihydroxybenzoylserine + Iron (Fe3+) | cytosol | - | - | -
Ferric-dicitrate transport via ABC system (periplasm) | ATP [cytosol] + Fe(III)hydroxamate [periplasm] + H2O [cytosol] -> ADP [cytosol] + Fe(III)hydroxamate [cytosol] + H+ [cytosol] + Phosphate [cytosol] | several | - | k141_1713_18 and k141_1713_19 and k141_1713_20 | -
Fe(III)hydroxamate reductase | 2 Fe(III)hydroxamate + Reduced riboflavin -> 2 Fe2+ + 2 Fe(III)hydoxamate, unloaded + 2 H+ + Riboflavin C17H20N4O6 | cytosol | - | - | -
Fe(III)hydroxamate unloaded secretion | Fe(III)hydoxamate, unloaded [cytosol] + H+ [periplasm] -> Fe(III)hydoxamate, unloaded [periplasm] + H+ [cytosol] | several | - | - | -
Fe(III)hydroxamate unloaded secretion (extracellular) | Fe(III)hydoxamate, unloaded [periplasm] + H+ [periplasm] -> Fe(III)hydoxamate, unloaded [extracellular space] + H+ [cytosol] | several | - | - | -
Fe-enterobactin transport via ABC system (periplasm) | ATP [cytosol] + Fe-enterobactin [periplasm] + H2O [cytosol] -> ADP [cytosol] + Fe-enterobactin [cytosol] + H+ [cytosol] + Phosphate [cytosol] | several | 3.6.3.34 | k141_328_11 and k141_328_12 and k141_328_13 and k141_328_9 | -
Enterochelin Esterase (Fe containing) | Fe-enterobactin + 3 H2O -> 3 2,3-dihydroxybenzoylserine + Iron (Fe3+) + 2 H+ | cytosol | - | k141_328_17 | -
Enterochelin Esterase (Fe containing) | Fe-enterobactin + H2O + H+ -> 2-3-dihydroxybenzoylserine trimer-Fe-III | cytosol | - | k141_328_17 | -
Fe-enterobactin reduction (Fe(III)-unloading) | Flavin adenine dinucleotide reduced + 2 Fe-enterobactin -> 2 Enterochelin + Flavin adenine dinucleotide oxidized + 2 Fe2+ + 2 H+ | cytosol | - | k141_328_17 | -
Enterochelin Esterase | Enterochelin + 3 H2O -> 3 2,3-dihydroxybenzoylserine + 2 H+ | cytosol | 3.1.1 | k141_328_17 | -
Enterobactin hydrolase | Enterochelin + H2O -> 2-3-dihydroxybenzoylserine trimer | cytosol | - | k141_328_17 | -
Fe-enterobactin reduction (Fe(III)-unloading) | 2 Fe-enterobactin + Reduced FMN -> 2 Enterochelin + 2 Fe2+ + FMN C17H19N4O9P + 2 H+ | cytosol | - | k141_328_17 | -
Fe-enterobactin reduction (Fe(III)-unloading) | 2 Fe-enterobactin + Reduced riboflavin -> 2 Enterochelin + 2 Fe2+ + 2 H+ + Riboflavin C17H20N4O6 | cytosol | - | k141_328_17 | -
Fe-enterobactin reduction via nadph | 2 Fe-enterobactin + Nicotinamide adenine dinucleotide phosphate - reduced -> 2 Enterochelin + 2 Fe2+ + H+ + Nicotinamide adenine dinucleotide phosphate | cytosol | - | k141_297_9 | -
Enterochelin transport (secretion periplasm) | Enterochelin [periplasm] + H+ [periplasm] -> Enterochelin [extracellular space] + H+ [cytosol] | several | - | k141_297_41 | -
Ferroxamine transport via ABC system (periplasm) | ATP [cytosol] + Generic ferrioxamine-Fe-III [periplasm] + H2O [cytosol] -> ADP [cytosol] + Generic ferrioxamine-Fe-III [cytosol] + H+ [cytosol] + Phosphate [cytosol] | several | - | k141_1713_18 or (k141_248_3 and k141_248_4) or (k141_1713_18 and k141_1713_19 and k141_1713_20) | -
Ferroxamine reductase | Flavin adenine dinucleotide reduced + 2 Generic ferrioxamine-Fe-III -> Flavin adenine dinucleotide oxidized + 2 Fe2+ + 2 Ferroxamine minus Fe(3) + 2 H+ | cytosol | - | k141_548_89 or k141_563_45 | -
Ferroxamine (minus Fe3) secretion (to periplasm) | Ferroxamine minus Fe(3) [cytosol] + H+ [periplasm] -> Ferroxamine minus Fe(3) [periplasm] + H+ [cytosol] | several | - | - | -
Ferroxamine (minus Fe3) secretion (to extracellular) | Ferroxamine minus Fe(3) [periplasm] + H+ [periplasm] -> Ferroxamine minus Fe(3) [extracellular space] + H+ [cytosol] | several | - | - | -
Ferroxamine reductase | 2 Generic ferrioxamine-Fe-III + Reduced FMN -> 2 Fe2+ + 2 Ferroxamine minus Fe(3) + FMN C17H19N4O9P + 2 H+ | cytosol | - | k141_548_89 or k141_563_45 | -
Ferroxamine reductase | 2 Generic ferrioxamine-Fe-III + Reduced riboflavin -> 2 Fe2+ + 2 Ferroxamine minus Fe(3) + 2 H+ + Riboflavin C17H20N4O6 | cytosol | - | k141_548_89 or k141_563_45 | -
Mercury (Hg+2) ABC transporter (periplasm) | ATP [cytosol] + H2O [cytosol] + Mercury charged 2 [cytosol] -> ADP [cytosol] + H+ [cytosol] + Mercury charged 2 [periplasm] + Phosphate [cytosol] | several | - | k141_1622_54 | -
Mercury (Hg+2) transport out via proton antiport (periplasm) | H+ [periplasm] + Mercury charged 2 [cytosol] -> H+ [cytosol] + Mercury charged 2 [periplasm] | several | - | k141_100_16 | -
Magnesium (+2) transport in via diffusion | Magnesium [periplasm] -> Magnesium [cytosol] | several | - | k141_548_50 or k141_97_76 | -
Magnesium (Mg+2) ABC transporter (ubtake, periplasm) | ATP [cytosol] + H2O [cytosol] + Magnesium [periplasm] -> ADP [cytosol] + H+ [cytosol] + Magnesium [cytosol] + Phosphate [cytosol] | several | 3.6.3.2 | k141_1399_9 or k141_981_12 | -
Molybdate transport via ABC system (periplasm) | ATP [cytosol] + H2O [cytosol] + Molybdate [periplasm] -> ADP [cytosol] + H+ [cytosol] + Molybdate [cytosol] + Phosphate [cytosol] | several | 3.6.3.29 | k141_319_15 or (k141_319_15 and k141_319_16) or (k141_319_14 and k141_319_15 and k141_319_16) or (k141_645_18 and k141_645_19 and k141_645_20) or (k141_100_19 and k141_645_18 and k141_645_19 and k141_645_20) or (k141_645_18 and k141_645_19 and k141_645_20 and k141_645_21) | -
Nitrious oxide transport (diffusion) | Nitrous oxide [periplasm] <-> Nitrous oxide [cytosol] | several | - | none (spontaneous) | -
Sodium proton antiporter (H:NA is 1.5) (periplasm) | 3 H+ [periplasm] + 2 Sodium [cytosol] -> 3 H+ [cytosol] + 2 Sodium [periplasm] | several | - | k141_1452_8 | -
Sodium proton antiporter (H:NA is 2) (periplasm) | 2 H+ [periplasm] + Sodium [cytosol] -> 2 H+ [cytosol] + Sodium [periplasm] | several | - | k141_1715_95 | -
Sodium transport out via proton antiport (cytoplasm to periplasm) | H+ [periplasm] + Sodium [cytosol] -> H+ [cytosol] + Sodium [periplasm] | several | - | k141_135_29 or k141_138_62 or k141_1452_1 or k141_1685_2 or k141_228_20 or k141_918_35 | -
Ammonia reversible transport (periplasm) | Ammonium [periplasm] <-> Ammonium [cytosol] | several | - | k141_1205_10 (can also be spontaneous) | -
NO transport (diffusion) | Nitric oxide [periplasm] <-> Nitric oxide [cytosol] | several | - | none (spontaneous) | -
O2 transport via diffusion (periplasm) | O2 [periplasm] <-> O2 [cytosol] | several | - | none (spontaneous) | -
Phosphate reversible transport via symport (periplasm) | H+ [periplasm] + Phosphate [periplasm] -> H+ [cytosol] + Phosphate [cytosol] | several | - | k141_1622_25 or k141_953_2 | -
Phosphate export via facillated diffusion (periplasm) | Phosphate [cytosol] -> Phosphate [periplasm] | several | - | k141_531_10 | -
Phosphate transport via ABC system (uptake, periplasm) | ATP [cytosol] + H2O [cytosol] + Phosphate [periplasm] -> ADP [cytosol] + H+ [cytosol] + 2 Phosphate [cytosol] | several | 3.6.3.27 | (k141_1492_24 and k141_1492_25 and k141_1492_26) or (k141_1492_23 and k141_1492_24 and k141_1492_25 and k141_1492_26) or (k141_1492_23 and k141_1492_24 and k141_1492_25 and k141_1492_26 and k141_304_38) | -
Salmochelin s2 Fe III import | H+ [periplasm] + Salmochelin-S2-Fe-III [extracellular space] -> H+ [cytosol] + Salmochelin-S2-Fe-III [periplasm] | several | - | k141_328_18 | -
Salmochelin s2 Fe III transport via ABC system periplasm | ATP [cytosol] + H2O [cytosol] + Salmochelin-S2-Fe-III [periplasm] -> ADP [cytosol] + H+ [cytosol] + Phosphate [cytosol] + Salmochelin-S2-Fe-III [cytosol] | several | - | k141_328_11 and k141_328_12 and k141_328_13 and k141_328_9 | -
Salmochelin s2 Fe III reduction and offloading | Reduced riboflavin + 2 Salmochelin-S2-Fe-III -> 2 Fe2+ + 4 H+ + Riboflavin C17H20N4O6 + 2 Salmochelin-S2 | cytosol | - | - | -
Salmochelin s2 hydrolase | H2O + Salmochelin-S2 -> Salmochelin-S1 + Salmochelin-SX | cytosol | - | - | -
Salmochelin s1 hydrolase | H2O + Salmochelin-S1 -> 2,3-dihydroxybenzoylserine + Salmochelin-SX + H+ | cytosol | - | - | -
Salmochelin S4 Fe III transport via ABC system periplasm | ATP [cytosol] + H2O [cytosol] + Salmochelin-S4-Fe-III [periplasm] -> ADP [cytosol] + H+ [cytosol] + Phosphate [cytosol] + Salmochelin-S4-Fe-III [cytosol] | several | - | k141_328_11 and k141_328_12 and k141_328_13 and k141_328_9 | -
Salmochelin S4 Fe III reduction Fe III unloading | Flavin adenine dinucleotide reduced + 2 Salmochelin-S4-Fe-III -> Flavin adenine dinucleotide oxidized + 2 Fe2+ + 4 H+ + 2 Salmochelin-S4 | cytosol | - | - | -
Salmochelin S4 transport secretion periplasm | H+ [periplasm] + Salmochelin-S4 [periplasm] -> H+ [cytosol] + Salmochelin-S4 [extracellular space] | several | - | - | -
Selenite transport via diffusion, cytosol | Selenite [extracellular space] <-> Selenite [cytosol] | several | - | - | -
Selenatenate transport via ABC system (periplasm) | ATP [cytosol] + H2O [cytosol] + Selenate [periplasm] -> ADP [cytosol] + H+ [cytosol] + Phosphate [cytosol] + Selenate [cytosol] | several | - | (k141_100_19 and k141_645_18 and k141_645_20) or (k141_143_25 and k141_143_26 and k141_143_28) or (k141_919_21 and k141_919_22 and k141_919_23) or (k141_100_19 and k141_645_18 and k141_645_19 and k141_645_20) or (k141_645_18 and k141_645_19 and k141_645_20 and k141_645_21) | -
Selenate reductase | Menaquinol 8 + Selenate -> H2O + Menaquinone 8 + Selenite | cytosol | - | k141_1216_5 or (k141_883_2 and k141_883_3) or (k141_1116_2 and k141_883_2 and k141_883_3) | -
Selenate transport via proton symport (periplasm) | 2 H+ [periplasm] + Selenate [periplasm] -> 2 H+ [cytosol] + Selenate [cytosol] | several | - | k141_645_18 and k141_645_19 and k141_645_20 and k141_645_21 | -
Selenite ABC transporter (periplasm) | ATP [cytosol] + H2O [cytosol] + Selenite [periplasm] -> ADP [cytosol] + H+ [cytosol] + Phosphate [cytosol] + Selenite [cytosol] | several | - | (k141_100_19 and k141_645_18 and k141_645_19 and k141_645_20) or (k141_645_18 and k141_645_19 and k141_645_20 and k141_645_21) | -
Selenite transport via proton symport (periplasm) | H+ [periplasm] + Selenite [periplasm] -> H+ [cytosol] + Selenite [cytosol] | several | - | k141_645_18 and k141_645_19 and k141_645_20 and k141_645_21 | -
Sulfate transport in via proton symport (periplasm to cytoplasm) | H+ [periplasm] + Sulfate [periplasm] -> H+ [cytosol] + Sulfate [cytosol] | several | - | k141_1013_11 or k141_645_10 | -
Sulfate transport via ABC system (periplasm) | ATP [cytosol] + H2O [cytosol] + Sulfate [periplasm] -> ADP [cytosol] + H+ [cytosol] + Phosphate [cytosol] + Sulfate [cytosol] | several | 3.6.3.25 | (k141_319_14 and k141_319_15 and k141_319_16) or (k141_645_18 and k141_645_19 and k141_645_20) or (k141_100_19 and k141_645_18 and k141_645_19 and k141_645_20) or (k141_645_18 and k141_645_19 and k141_645_20 and k141_645_21) | -
Thiosulfate transport via ABC system (periplasm) | ATP [cytosol] + H2O [cytosol] + Thiosulfate [periplasm] -> ADP [cytosol] + H+ [cytosol] + Phosphate [cytosol] + Thiosulfate [cytosol] | several | 3.6.3.25 | (k141_645_18 and k141_645_19 and k141_645_20) or (k141_100_19 and k141_645_18 and k141_645_19 and k141_645_20) or (k141_645_18 and k141_645_19 and k141_645_20 and k141_645_21) | -
Cadmium (Cd+2) ABC transporter (periplasm) | ATP [cytosol] + Cadmium [cytosol] + H2O [cytosol] -> ADP [cytosol] + Cadmium [periplasm] + H+ [cytosol] + Phosphate [cytosol] | several | 3.6.3.3, 3.6.3.46 | k141_1622_54 | -
Cadmium (+2) transport in via permease (no H+) | Cadmium [periplasm] -> Cadmium [cytosol] | several | - | k141_297_34 | -
Cadmium (Cd+2) transport out via proton antiport (periplasm) | Cadmium [cytosol] + H+ [periplasm] -> Cadmium [periplasm] + H+ [cytosol] | several | - | k141_100_16 or k141_319_3 | -
Chloride transport out via proton antiport (2:1) (periplasm) | 2 Chloride [cytosol] + H+ [periplasm] -> 2 Chloride [periplasm] + H+ [cytosol] | several | - | k141_1713_22 or k141_883_5 | -
Chloride ion transport in via diffusion (periplasm) | Chloride [periplasm] -> Chloride [cytosol] | several | - | k141_883_5 | -
Cobalt (Co+2) ABC transporter (periplasm) | ATP [cytosol] + Co2+ [cytosol] + H2O [cytosol] -> ADP [cytosol] + Co2+ [periplasm] + H+ [cytosol] + Phosphate [cytosol] | several | - | k141_1622_54 or (k141_1533_10 and k141_335_6) | -
Cobalt transport in via permease (no H+) | Co2+ [periplasm] -> Co2+ [cytosol] | several | - | k141_297_34 or k141_548_50 or k141_97_76 | -
Cobalt (Co+2) transport out via proton antiport (periplasm) | Co2+ [cytosol] + H+ [periplasm] -> Co2+ [periplasm] + H+ [cytosol] | several | - | k141_100_16 or k141_319_3 | -
Cobalt II transport via ABC system periplasm I | ATP [cytosol] + Co2+ [periplasm] + H2O [cytosol] -> ADP [cytosol] + Co2+ [cytosol] + H+ [cytosol] + Phosphate [cytosol] | several | - | k141_1622_31 or k141_727_10 or (k141_1533_10 and k141_335_6) | -
Potassium ABC transporter (periplasm) | ATP [cytosol] + H2O [cytosol] + Potassium [periplasm] -> ADP [cytosol] + H+ [cytosol] + Potassium [cytosol] + Phosphate [cytosol] | several | 3.6.3.10, 3.6.3.12 | (k141_1830_34 and k141_1830_35 and k141_1830_36) or (k141_1830_33 and k141_1830_34 and k141_1830_35 and k141_1830_36) | -
Potassium transport out via proton antiport (periplasm) | H+ [periplasm] + Potassium [cytosol] -> H+ [cytosol] + Potassium [periplasm] | several | - | k141_135_1 or k141_138_62 or k141_1452_1 or k141_1685_2 or k141_1715_64 or k141_228_20 or k141_918_35 | -
Potassium transport in via proton symport (periplasm) | H+ [periplasm] + Potassium [periplasm] -> H+ [cytosol] + Potassium [cytosol] | several | - | k141_418_1 or k141_678_37 or k141_71_1 or (k141_548_94 and k141_678_37) or (k141_678_37 and k141_97_33) or (k141_548_94 and k141_678_37 and k141_97_33) | -
Manganese (Mn+2) transport out via proton antiport (periplasm) | H+ [periplasm] + Manganese [cytosol] -> H+ [cytosol] + Manganese [periplasm] | several | - | k141_100_16 or k141_319_3 | -
Manganese transport in via permease (no H+) | Manganese [periplasm] -> Manganese [cytosol] | several | - | k141_297_34 | -
Manganese Mn2 transport via ABC system periplasm | ATP [cytosol] + H2O [cytosol] + Manganese [periplasm] -> ADP [cytosol] + H+ [cytosol] + Manganese [cytosol] + Phosphate [cytosol] | several | 3.6.3.35 | k141_1552_31 or (k141_1552_31 and k141_1552_32) or (k141_1241_4 and k141_1241_5 and k141_1241_6) or (k141_1241_4 and k141_1241_5 and k141_1241_6 and k141_1241_7) | -
Nickle (Ni+2) ABC transporter (periplasm) | ATP [cytosol] + H2O [cytosol] + Nickel [cytosol] -> ADP [cytosol] + H+ [cytosol] + Nickel [periplasm] + Phosphate [cytosol] | several | 3.6.3.24 | k141_1622_43 or k141_1622_44 or k141_1622_54 | -
Nickel (+2) transport in via permease (no H+) | Nickel [periplasm] -> Nickel [cytosol] | several | - | k141_548_50 or k141_97_76 | -
Nickle (Ni+2) transport out via proton antiport (periplasm) | H+ [periplasm] + Nickel [cytosol] -> H+ [cytosol] + Nickel [periplasm] | several | - | k141_100_16 or k141_319_3 | -
Nickel transport via ABC system (uptake, periplasm) | ATP [cytosol] + H2O [cytosol] + Nickel [periplasm] -> ADP [cytosol] + H+ [cytosol] + Nickel [cytosol] + Phosphate [cytosol] | several | 3.6.3.24 | k141_1399_9 or k141_1622_47 or (k141_1533_10 and k141_335_6) or (k141_1622_43 and k141_1622_44 and k141_1622_45 and k141_1622_46 and k141_1622_47) | -
Nitrite transport in via proton symport, reversible (periplasm) | H+ [periplasm] + Nitrite [periplasm] -> H+ [cytosol] + Nitrite [cytosol] | several | - | k141_138_45 or k141_1621_11 or k141_228_12 or k141_916_6 | -
Nitrate transport in via nitrite antiport (periplasm) | Nitrite [cytosol] + Nitrate [periplasm] -> Nitrite [periplasm] + Nitrate [cytosol] | several | - | k141_228_12 or k141_916_6 | -
Zinc (Zn+2) ABC transporter, efflux (periplasm) | ATP [cytosol] + H2O [cytosol] + Zinc [cytosol] -> ADP [cytosol] + H+ [cytosol] + Phosphate [cytosol] + Zinc [periplasm] | several | 3.6.3.5 | k141_1622_54 | -
Zinc transport in via permease (no H+) | Zinc [periplasm] -> Zinc [cytosol] | several | - | k141_297_34 | -
Zinc (Zn+2) transport out via proton antiport (periplasm) | H+ [periplasm] + Zinc [cytosol] -> H+ [cytosol] + Zinc [periplasm] | several | - | k141_100_16 or k141_319_3 | -
Zinc (Zn+2) transport via ABC system (periplasm) | ATP [cytosol] + H2O [cytosol] + Zinc [periplasm] -> ADP [cytosol] + H+ [cytosol] + Phosphate [cytosol] + Zinc [cytosol] | several | 3.6.3.5 | k141_1552_31 or (k141_1552_30 and k141_1552_32) or (k141_1552_31 and k141_1552_32) or (k141_1552_30 and k141_1552_31 and k141_1552_32) | -

Genes: k141_394_15, k141_1622_4, k141_234_40, k141_228_20, k141_882_44, k141_1622_54, k141_100_16, k141_319_3, k141_297_34, k141_1713_22, k141_883_5, k141_1533_10, k141_335_6, k141_548_50, k141_97_76, k141_917_15, k141_1674_33, k141_697_71, k141_97_50, k141_1622_31, k141_727_10, k141_328_11, k141_328_12, k141_328_13, k141_328_9, k141_1111_7, k141_1510_22, k141_953_18, k141_953_19, k141_328_18, k141_328_17, k141_143_27, k141_138_7, k141_1241_4, k141_1241_5, k141_1241_6, k141_1241_7, k141_1135_16, k141_297_9, k141_1713_18, k141_248_3, k141_248_4, k141_1713_19, k141_1713_20, k141_475_4, k141_475_5, k141_475_6, k141_475_7, k141_697_72, k141_1556_31, k141_1715_43, k141_645_18, k141_563_20, k141_297_41, k141_548_89, k141_563_45, k141_678_3, k141_1830_34, k141_1830_35, k141_1830_36, k141_1830_33, k141_418_1, k141_678_37, k141_71_1, k141_548_94, k141_97_33, k141_135_1, k141_138_62, k141_1452_1, k141_1685_2, k141_1715_64, k141_918_35, k141_1399_9, k141_981_12, k141_1552_31, k141_1552_32, k141_319_15, k141_319_16, k141_319_14, k141_645_19, k141_645_20, k141_100_19, k141_645_21, k141_1452_8, k141_1715_95, k141_135_29, k141_1205_10, k141_1622_43, k141_1622_44, k141_1622_47, k141_1622_45, k141_1622_46, k141_138_45, k141_1621_11, k141_228_12, k141_916_6, k141_1622_25, k141_953_2, k141_531_10, k141_1492_24, k141_1492_25, k141_1492_26, k141_1492_23, k141_304_38, k141_1216_5, k141_883_2, k141_883_3, k141_1116_2, k141_143_25, k141_143_26, k141_143_28, k141_919_21, k141_919_22, k141_919_23, k141_1013_11, k141_645_10, k141_1552_30